657310.3 (emmamglass/PATHGENN): Alanine, aspartate and glutamate metabolism
Organism: Enterococcus faecalis
16 reactions and 26 genes.
The model file names no subsystems; reactions are grouped by the subsystem or pathway that their identifiers have in BiGG, VMH, KEGG or MetaCyc, so a group may be only a fragment of its pathway.
Gene identifiers with a prefix, such as cthm:CFE_0449, appear to be sequence matches in KEGG and can belong to other species.

- 2-Oxoglutaramate + H2O ⇌ NH3 + 2-Oxoglutarate in the cytosol. 2-Oxoglutaramate amidohydrolase (EC 3.5.1.-, 3.5.1.111, 3.5.1.3), encoded by cthm:CFE_0449.
- 2-Oxoglutarate + L-Alanine ⇌ Pyruvate + L-Glutamate in the cytosol. ALT (EC 2.6.1.2), encoded by bpsc:BBPC_0939 or efl:EF62_1757.
- L-Alanine + Glyoxalate ⇌ Pyruvate + Glycine in the cytosol. Alanine--Glyoxylate Aminotransferase (EC 2.6.1.44), encoded by tfr:BR63_07000.
- L-Glutamine + D-fructose-6-phosphate ⇌ L-Glutamate + D-Glucosamine phosphate in the cytosol. Glucosamine--Fructose-6-Phosphate Aminotransferase (Isomerizing) (EC 2.6.1.16), encoded by efq:DR75_988 or lfb:C1X05_09295 or dein:DAAJ005_00975 or cmiu:B1H56_10025 or eda:GWR55_17060 or csg:Cylst_4594.
- L-Glutamate + H+ → CO2 + GABA in the cytosol. GLUDC (EC 4.1.1.15), encoded by dalk:DSCA_19510.
- NADP + 2 L-Glutamate ⇌ NADPH + 2-Oxoglutarate + L-Glutamine + H+ in the cytosol. GOGAT (EC 1.4.1.13), encoded by dtn:DTL3_1652 or ene:ENT_17370.
- H2O + NADP + L-Glutamate ⇌ NADPH + NH3 + 2-Oxoglutarate + H+ in the cytosol. Glutamate Dehydrogenase 2 (EC 1.4.1.3, 1.4.1.4), encoded by dtn:DTL3_1652 or efl:EF62_1866 or ene:ENT_17370.
- 2-Oxoglutarate + L-Aspartate ⇌ L-Glutamate + Oxaloacetate in the cytosol. 2-oxoglutarate-glutamate aminotransferase (EC 2.6.1.1), encoded by pfu:PF0522.
- ATP + NH3 + L-Glutamate → ADP + Phosphate + L-Glutamine + H+ in the cytosol. Glutamate-Ammonia Ligase (EC 6.3.1.2), encoded by efa:EF2159.
- H2O + L-Glutamine → NH3 + L-Glutamate in the cytosol. GLUN (EC 3.5.1.2, 3.5.1.38, 6.3.5.4), encoded by efa:EF1717 or efd:EFD32_1450 or haxi:HAALTHF_04080n or ene:ENT_11240.
- H2O + ATP + L-Aspartate + L-Glutamine → PPi + AMP + L-Glutamate + 2 H+ + L-Asparagine in the cytosol. AS (EC 6.3.5.4), encoded by efq:DR75_1117.
- L-Asparagine + H2O → NH3 + L-Aspartate in the cytosol. ASNN (EC 3.5.1.1, 3.5.1.38), encoded by efa:EF1163 or lec:LGMK_02530 or tac:Ta0338.
- L-Aspartate + H+ → CO2 + L-Alanine in the cytosol. L-Aspartate 4-Carboxy-Lyase (L-Alanine-Forming) (EC 4.1.1.12), encoded by ene:ENT_30620.
- 2-Oxo acid + L-Asparagine ⇌ L-Amino acid + 2-Oxosuccinamate in the cytosol. L-Asparagine:2-oxo-acid aminotransferase (EC 2.6.1.14), encoded by efq:DR75_1102.
- 2-Oxosuccinamate + H2O ⇌ NH3 + Oxaloacetate in the cytosol. 2-Oxosuccinamate amidohydrolase (EC 3.5.1.-, 3.5.1.3), encoded by cthm:CFE_0449.
- 1-Pyrroline-5-carboxylate + 2 H2O + NAD → NADH + L-Glutamate + H+ in the cytosol. (S)-1-Pyrroline-5-Carboxylate:Nad+ Oxidoreductase (EC 1.5.1.12), no gene assigned.

Genes: efa:EF1163, lec:LGMK_02530, tac:Ta0338, bpsc:BBPC_0939, efl:EF62_1757, efa:EF1717, efd:EFD32_1450, haxi:HAALTHF_04080n, ene:ENT_11240, efq:DR75_988, lfb:C1X05_09295, dein:DAAJ005_00975, cmiu:B1H56_10025, eda:GWR55_17060, csg:Cylst_4594, cthm:CFE_0449, dalk:DSCA_19510, dtn:DTL3_1652, ene:ENT_17370, efl:EF62_1866, efq:DR75_1102, tfr:BR63_07000, ene:ENT_30620, efa:EF2159, pfu:PF0522, efq:DR75_1117